Model Exported from COBRA Toolbox (duartetorreserick/Genome-scale_metabolic_reconstruction): choline biosynthesis II
Organism: an organism or community that the file does not name
3 reactions.
The model file names no subsystems; reactions are grouped by the subsystem or pathway that their identifiers have in BiGG, VMH, KEGG or MetaCyc, so a group may be only a fragment of its pathway.

reaction | equation | compartment | EC | gene rule | PMID
RXN-5761 | S-adenosyl-L-methionine + ethanolamine -> S-adenosyl-L-homocysteine + H+ + N-monomethylethanolamine | cytosol | 2.1.1.- | - | -
RXN-5762 | S-adenosyl-L-methionine + N-monomethylethanolamine -> S-adenosyl-L-homocysteine + H+ + N-dimethylethanolamine | cytosol | 2.1.1.- | - | -
RXN-5763 | S-adenosyl-L-methionine + N-dimethylethanolamine -> S-adenosyl-L-homocysteine + H+ + choline | cytosol | 2.1.1.- | - | -